Cardiolipin Biosynthesis CL(8:0/12:0/18:0/i-21:0) (SMP0668151)

Organism: Rattus norvegicus
Category: Metabolite Pathway / Metabolic
Propagated by homology from SMP0227156

Description:
Cardiolipin (CL) is an important component of the inner mitochondrial membrane where it constitutes about 20% of the total lipid composition. It is essential for the optimal function of numerous enzymes that are involved in mitochondrial energy metabolism (Wikipedia). Cardiolipin biosynthesis occurs mainly in the mitochondria, but there also exists an alternative synthesis route for CDP-diacylglycerol that takes place in the endoplasmic reticulum. This second route may supplement this pathway. All membrane-localized enzymes are coloured dark green in the image. First, dihydroxyacetone phosphate (or glycerone phosphate) from glycolysis is used by the cytosolic enzyme glycerol-3-phosphate dehydrogenase [NAD(+)] to synthesize sn-glycerol 3-phosphate. Second, the mitochondrial outer membrane enzyme glycerol-3-phosphate acyltransferase esterifies an acyl-group to the sn-1 position of sn-glycerol 3-phosphate to form 1-acyl-sn-glycerol 3-phosphate (lysophosphatidic acid or LPA). Third, the enzyme 1-acyl-sn-glycerol-3-phosphate acyltransferase converts LPA into phosphatidic acid (PA or 1,2-diacyl-sn-glycerol 3-phosphate) by esterifying an acyl-group to the sn-2 position of the glycerol backbone. PA is then transferred to the inner mitochondrial membrane to continue cardiolipin synthesis. Fourth, magnesium-dependent phosphatidate cytidylyltransferase catalyzes the conversion of PA into CDP-diacylglycerol. Fifth, CDP-diacylglycerol--glycerol-3-phosphate 3-phosphatidyltransferase synthesizes phosphatidylglycerophosphate (PGP). Sixth, phosphatidylglycerophosphatase and protein-tyrosine phosphatase dephosphorylates PGP to form phosphatidylglycerol (PG). Last, cardiolipin synthase catalyzes the synthesis of cardiolipin by transferring a phosphatidyl group from a second CDP-diacylglycerol to PG. It requires a divalent metal cation cofactor.

References:
PMID 15057822, PMID 22673903, PMID 15489334, PMID 15632090